AGORA2 Streptococcus pneumoniae SPN072838: Pyrimidine synthesis
Organism: Streptococcus pneumoniae SPN072838
22 reactions and 16 genes.

1. Carbamoyl-Phosphate Synthase (Glutamine-Hydrolysing), EC 6.3.5.5
   2 ATP + L-glutamine + Water + Bicarbonate => 2 ADP + Carbamoyl phosphate + L-glutamate + 2 proton + hydrogenphosphate  (cytosol)
   Genes: 869305.3.1442_4.peg or 869305.3.1443_1.peg

2. aspartate carbamoyltransferase, EC 2.1.3.2
   L-aspartate + Carbamoyl phosphate => N-Carbamoyl-L-aspartate + proton + hydrogenphosphate  (cytosol)
   Genes: 869305.3.1441_5.peg

3. Dihydroorotase, EC 3.5.2.3
   (S)-dihydroorotate + Water <=> N-Carbamoyl-L-aspartate + proton  (cytosol)
   Genes: 869305.3.1544_6.peg

4. CTP Synthase (Glutamine), EC 6.3.4.2
   ATP + L-glutamine + Water + UTP => ADP + CTP + L-glutamate + 2 proton + hydrogenphosphate  (cytosol)
   Genes: 869305.3.813_19.peg

5. Fumarate dependent DHORD, EC 1.3.98.1
   (S)-dihydroorotate + Fumarate => Orotate + Succinate  (cytosol)
   Genes: 869305.3.1743_9.peg or 869305.3.1939_9.peg

6. Orotidine-5-phosphate pyrophosphate phosphoribosyltransferase, EC 2.4.2.10
   Orotate + 5-Phospho-alpha-D-ribose 1-diphosphate => Orotidine 5-phosphate + Diphosphate  (cytosol)
   Genes: 869305.3.1999_13.peg

7. Orotidine-5-Phosphate Decarboxylase, EC 4.1.1.23
   proton + Orotidine 5-phosphate => Carbon dioxide + UMP  (cytosol)
   Genes: 869305.3.2000_14.peg

8. Uridine Kinase (ATP:Uridine), EC 2.7.1.213, 2.7.1.48
   ATP + Uridine => ADP + proton + UMP  (cytosol)
   Genes: SPN072838_RS07870

9. cytidine kinase (dCTP:Cytidine), EC 2.7.1.48
   Cytidine + dCTP => CMP + dCDP + proton  (cytosol)
   Genes: SPN072838_RS07870

10. cytidine kinase (dUTP:Cytidine), EC 2.7.1.48
   Cytidine + dUTP => CMP + dUDP + proton  (cytosol)
   Genes: SPN072838_RS07870

11. cytidine kinase (dATP:Cytidine), EC 2.7.1.48
   Cytidine + dATP => CMP + dADP + proton  (cytosol)
   Genes: SPN072838_RS07870

12. cytidine kinase (dGTP:Cytidine), EC 2.7.1.48
   Cytidine + dGTP => CMP + dGDP + proton  (cytosol)
   Genes: SPN072838_RS07870

13. cytidine kinase (dTTP:Cytidine), EC 2.7.1.48
   Cytidine + dTTP => CMP + dTDP + proton  (cytosol)
   Genes: SPN072838_RS07870

14. uridine kinase (GTP:Uridine), EC 2.7.1.48
   GTP + Uridine => GDP + proton + UMP  (cytosol)
   Genes: SPN072838_RS07870

15. uridine kinase (ITP:Uridine), EC 2.7.1.48
   ITP(3-) + Uridine => proton + IDP(3-) + UMP  (cytosol)
   Genes: SPN072838_RS07870

16. uridine kinase (UTP:Uridine), EC 2.7.1.48
   Uridine + UTP => proton + UDP + UMP  (cytosol)
   Genes: SPN072838_RS07870

17. uridine kinase (dCTP:Uridine), EC 2.7.1.48
   dCTP + Uridine => dCDP + proton + UMP  (cytosol)
   Genes: SPN072838_RS07870

18. uridine kinase (dUTP:Uridine), EC 2.7.1.48
   dUTP + Uridine => dUDP + proton + UMP  (cytosol)
   Genes: SPN072838_RS07870

19. uridine kinase (dATP:Uridine), EC 2.7.1.48
   dATP + Uridine => dADP + proton + UMP  (cytosol)
   Genes: SPN072838_RS07870

20. uridine kinase (dGTP:Uridine), EC 2.7.1.48
   dGTP + Uridine => dGDP + proton + UMP  (cytosol)
   Genes: SPN072838_RS07870

21. uridine kinase (dTTP:Uridine), EC 2.7.1.48
   dTTP + Uridine => dTDP + proton + UMP  (cytosol)
   Genes: SPN072838_RS07870

22. yUMP synthetase, EC 4.2.1.70
   alpha-D-Ribose 5-phosphate + uracil <=> Water + Pseudouridine 5-phosphate  (cytosol)
   Genes: (SPN072838_RS07855 and SPN072838_RS06040) or (SPN072838_RS03415 and unknown genes and SPN072838_RS09140 and unknown gene and (SPN072838_RS10315 or SPN072838_RS05325))

Genes: 869305.3.1441_5.peg, 869305.3.1442_4.peg, 869305.3.1443_1.peg, 869305.3.813_19.peg, 869305.3.1743_9.peg, 869305.3.1939_9.peg, 869305.3.1544_6.peg, 869305.3.2000_14.peg, 869305.3.1999_13.peg, SPN072838_RS07870, SPN072838_RS07855, SPN072838_RS06040, SPN072838_RS03415, SPN072838_RS09140, SPN072838_RS10315, SPN072838_RS05325